alkane oxidation in an organism or community that the file does not name
Subsystem of Andres (Talon-Jost/SynCom), a genome-scale metabolic model of an organism or community that the file does not name. It holds 23 reactions and 31 genes.

1. 2,5-dioxopentanoate:NADP+ 5-oxidoreductase (rxn00196_c0), EC 1.2.1.26
   H2O + NADP + 2,5-Dioxopentanoate <-> 2 H+ + 2-Oxoglutarate + NADPH  (cytosol)
   Genes: gnl_DSMZ_unitig_0_quiver_consensus_1266793_1265372 or gnl_DSMZ_unitig_0_quiver_consensus_1271596_1270181 or gnl_DSMZ_unitig_0_quiver_consensus_2336076_2337554 or gnl_DSMZ_unitig_0_quiver_consensus_240730_242166 or gnl_DSMZ_unitig_0_quiver_consensus_2675802_2677316 or gnl_DSMZ_unitig_0_quiver_consensus_3129301_3130752 or gnl_DSMZ_unitig_0_quiver_consensus_3474543_3475964 or gnl_DSMZ_unitig_0_quiver_consensus_3929091_3930542 or gnl_DSMZ_unitig_0_quiver_consensus_398703_397282 or gnl_DSMZ_unitig_0_quiver_consensus_4062040_4060589 or gnl_DSMZ_unitig_0_quiver_consensus_4098407_4096932 or gnl_DSMZ_unitig_0_quiver_consensus_4192410_4190968 or gnl_DSMZ_unitig_0_quiver_consensus_4339104_4340543 or gnl_DSMZ_unitig_0_quiver_consensus_4456530_4457885 or gnl_DSMZ_unitig_0_quiver_consensus_5575875_5574460 or gnl_DSMZ_unitig_0_quiver_consensus_5932850_5931411 or gnl_DSMZ_unitig_0_quiver_consensus_6231957_6233459 or gnl_DSMZ_unitig_0_quiver_consensus_6529508_6530965 or gnl_DSMZ_unitig_0_quiver_consensus_6630116_6631471 or gnl_DSMZ_unitig_0_quiver_consensus_6859512_6858040 or gnl_DSMZ_unitig_0_quiver_consensus_819159_820610 or gnl_DSMZ_unitig_0_quiver_consensus_839521_840966

2. Acetaldehyde:NAD+ oxidoreductase (rxn00506_c0), EC 1.2.1.5
   H2O + NAD + Acetaldehyde -> 2 H+ + NADH + Acetate  (cytosol)
   Genes: gnl_DSMZ_unitig_0_quiver_consensus_1266793_1265372 or gnl_DSMZ_unitig_0_quiver_consensus_1271596_1270181 or gnl_DSMZ_unitig_0_quiver_consensus_2336076_2337554 or gnl_DSMZ_unitig_0_quiver_consensus_240730_242166 or gnl_DSMZ_unitig_0_quiver_consensus_2675802_2677316 or gnl_DSMZ_unitig_0_quiver_consensus_3129301_3130752 or gnl_DSMZ_unitig_0_quiver_consensus_3474489_3475952 or gnl_DSMZ_unitig_0_quiver_consensus_3929091_3930542 or gnl_DSMZ_unitig_0_quiver_consensus_398703_397282 or gnl_DSMZ_unitig_0_quiver_consensus_4062040_4060589 or gnl_DSMZ_unitig_0_quiver_consensus_4098407_4096932 or gnl_DSMZ_unitig_0_quiver_consensus_4192410_4190968 or gnl_DSMZ_unitig_0_quiver_consensus_4339104_4340543 or gnl_DSMZ_unitig_0_quiver_consensus_5575875_5574460 or gnl_DSMZ_unitig_0_quiver_consensus_5932850_5931411 or gnl_DSMZ_unitig_0_quiver_consensus_6231957_6233459 or gnl_DSMZ_unitig_0_quiver_consensus_6529508_6530965 or gnl_DSMZ_unitig_0_quiver_consensus_6630116_6631471 or gnl_DSMZ_unitig_0_quiver_consensus_6859512_6858040

3. 3-aminopropanal:NAD+ oxidoreductase (rxn00653_c0), EC 1.2.1.19, 1.5.1.35
   2 H+ + NADH + beta-Alanine <-> H2O + NAD + 3-Aminopropanal  (cytosol)
   Genes: gnl_DSMZ_unitig_0_quiver_consensus_1266793_1265372 or gnl_DSMZ_unitig_0_quiver_consensus_1271596_1270181 or gnl_DSMZ_unitig_0_quiver_consensus_2336076_2337554 or gnl_DSMZ_unitig_0_quiver_consensus_240730_242166 or gnl_DSMZ_unitig_0_quiver_consensus_2675802_2677316 or gnl_DSMZ_unitig_0_quiver_consensus_3129301_3130752 or gnl_DSMZ_unitig_0_quiver_consensus_3474489_3475952 or gnl_DSMZ_unitig_0_quiver_consensus_3929091_3930542 or gnl_DSMZ_unitig_0_quiver_consensus_398703_397282 or gnl_DSMZ_unitig_0_quiver_consensus_4062040_4060589 or gnl_DSMZ_unitig_0_quiver_consensus_4098407_4096932 or gnl_DSMZ_unitig_0_quiver_consensus_4192410_4190968 or gnl_DSMZ_unitig_0_quiver_consensus_4339104_4340543 or gnl_DSMZ_unitig_0_quiver_consensus_5575875_5574460 or gnl_DSMZ_unitig_0_quiver_consensus_5932850_5931411 or gnl_DSMZ_unitig_0_quiver_consensus_6231957_6233459 or gnl_DSMZ_unitig_0_quiver_consensus_6529508_6530965 or gnl_DSMZ_unitig_0_quiver_consensus_6630116_6631471 or gnl_DSMZ_unitig_0_quiver_consensus_6859512_6858040

4. D-Glyceraldehyde:NAD+ oxidoreductase (rxn01286_c0), EC 1.2.1.3, 1.1.1.70
   H2O + NAD + D-Glyceraldehyde -> 2 H+ + NADH + Glycerate  (cytosol)
   Genes: gnl_DSMZ_unitig_0_quiver_consensus_1266793_1265372 or gnl_DSMZ_unitig_0_quiver_consensus_1271596_1270181 or gnl_DSMZ_unitig_0_quiver_consensus_2336076_2337554 or gnl_DSMZ_unitig_0_quiver_consensus_240730_242166 or gnl_DSMZ_unitig_0_quiver_consensus_2675802_2677316 or gnl_DSMZ_unitig_0_quiver_consensus_3129301_3130752 or gnl_DSMZ_unitig_0_quiver_consensus_3474543_3475964 or gnl_DSMZ_unitig_0_quiver_consensus_3929091_3930542 or gnl_DSMZ_unitig_0_quiver_consensus_398718_397255 or gnl_DSMZ_unitig_0_quiver_consensus_4062040_4060589 or gnl_DSMZ_unitig_0_quiver_consensus_4098407_4096932 or gnl_DSMZ_unitig_0_quiver_consensus_4192410_4190968 or gnl_DSMZ_unitig_0_quiver_consensus_4339104_4340543 or gnl_DSMZ_unitig_0_quiver_consensus_5575875_5574460 or gnl_DSMZ_unitig_0_quiver_consensus_6231957_6233459 or gnl_DSMZ_unitig_0_quiver_consensus_6529508_6530965 or gnl_DSMZ_unitig_0_quiver_consensus_6630116_6631471 or gnl_DSMZ_unitig_0_quiver_consensus_6859512_6858040

5. 4-Aminobutyraldehyde:NAD+ oxidoreductase (rxn01459_c0), EC 1.2.1.3, 1.1.1.70
   H2O + NADP + 4-Aminobutanal -> 2 H+ + NADPH + GABA  (cytosol)
   Genes: gnl_DSMZ_unitig_0_quiver_consensus_1266793_1265372 or gnl_DSMZ_unitig_0_quiver_consensus_1271596_1270181 or gnl_DSMZ_unitig_0_quiver_consensus_2336076_2337554 or gnl_DSMZ_unitig_0_quiver_consensus_240730_242166 or gnl_DSMZ_unitig_0_quiver_consensus_2675802_2677316 or gnl_DSMZ_unitig_0_quiver_consensus_3129301_3130752 or gnl_DSMZ_unitig_0_quiver_consensus_3474543_3475964 or gnl_DSMZ_unitig_0_quiver_consensus_3929091_3930542 or gnl_DSMZ_unitig_0_quiver_consensus_398718_397255 or gnl_DSMZ_unitig_0_quiver_consensus_4062040_4060589 or gnl_DSMZ_unitig_0_quiver_consensus_4098407_4096932 or gnl_DSMZ_unitig_0_quiver_consensus_4192410_4190968 or gnl_DSMZ_unitig_0_quiver_consensus_4339104_4340543 or gnl_DSMZ_unitig_0_quiver_consensus_5575875_5574460 or gnl_DSMZ_unitig_0_quiver_consensus_6231957_6233459 or gnl_DSMZ_unitig_0_quiver_consensus_6529508_6530965 or gnl_DSMZ_unitig_0_quiver_consensus_6630116_6631471 or gnl_DSMZ_unitig_0_quiver_consensus_6859512_6858040

6. 4-aminobutanal:NAD+ 1-oxidoreductase (rxn01851_c0), EC 1.2.1.19, 1.5.1.35
   H2O + NAD + 4-Aminobutanal -> 2 H+ + NADH + GABA  (cytosol)
   Genes: gnl_DSMZ_unitig_0_quiver_consensus_1266793_1265372 or gnl_DSMZ_unitig_0_quiver_consensus_1271596_1270181 or gnl_DSMZ_unitig_0_quiver_consensus_2336076_2337554 or gnl_DSMZ_unitig_0_quiver_consensus_240730_242166 or gnl_DSMZ_unitig_0_quiver_consensus_2675802_2677316 or gnl_DSMZ_unitig_0_quiver_consensus_3129301_3130752 or gnl_DSMZ_unitig_0_quiver_consensus_3474543_3475964 or gnl_DSMZ_unitig_0_quiver_consensus_3929091_3930542 or gnl_DSMZ_unitig_0_quiver_consensus_398718_397255 or gnl_DSMZ_unitig_0_quiver_consensus_4062040_4060589 or gnl_DSMZ_unitig_0_quiver_consensus_4098407_4096932 or gnl_DSMZ_unitig_0_quiver_consensus_4192410_4190968 or gnl_DSMZ_unitig_0_quiver_consensus_4339104_4340543 or gnl_DSMZ_unitig_0_quiver_consensus_5575875_5574460 or gnl_DSMZ_unitig_0_quiver_consensus_5932829_5931387 or gnl_DSMZ_unitig_0_quiver_consensus_6231957_6233459 or gnl_DSMZ_unitig_0_quiver_consensus_6529508_6530965 or gnl_DSMZ_unitig_0_quiver_consensus_6630116_6631471 or gnl_DSMZ_unitig_0_quiver_consensus_6859512_6858040

7. Indole-3-acetaldehyde:NAD+ oxidoreductase (rxn01937_c0), EC 1.2.1.3, 1.1.1.70
   H2O + NAD + Indoleacetaldehyde <-> 2 H+ + NADH + Indoleacetate  (cytosol)
   Genes: gnl_DSMZ_unitig_0_quiver_consensus_1266793_1265372 or gnl_DSMZ_unitig_0_quiver_consensus_1271596_1270181 or gnl_DSMZ_unitig_0_quiver_consensus_2336076_2337554 or gnl_DSMZ_unitig_0_quiver_consensus_240730_242166 or gnl_DSMZ_unitig_0_quiver_consensus_2675802_2677316 or gnl_DSMZ_unitig_0_quiver_consensus_3129301_3130752 or gnl_DSMZ_unitig_0_quiver_consensus_3474543_3475964 or gnl_DSMZ_unitig_0_quiver_consensus_3929091_3930542 or gnl_DSMZ_unitig_0_quiver_consensus_398718_397255 or gnl_DSMZ_unitig_0_quiver_consensus_4062040_4060589 or gnl_DSMZ_unitig_0_quiver_consensus_4098407_4096932 or gnl_DSMZ_unitig_0_quiver_consensus_4192410_4190968 or gnl_DSMZ_unitig_0_quiver_consensus_4339104_4340543 or gnl_DSMZ_unitig_0_quiver_consensus_5575875_5574460 or gnl_DSMZ_unitig_0_quiver_consensus_6231957_6233459 or gnl_DSMZ_unitig_0_quiver_consensus_6529508_6530965 or gnl_DSMZ_unitig_0_quiver_consensus_6630116_6631471 or gnl_DSMZ_unitig_0_quiver_consensus_6859512_6858040

8. 2-Propyn-1-al:NAD+ oxidoreductase (rxn02106_c0), EC 1.2.1.3, 1.1.1.70
   H2O + NAD + 2-Propyn-1-al <-> 2 H+ + NADH + Propynoate  (cytosol)
   Genes: gnl_DSMZ_unitig_0_quiver_consensus_1266793_1265372 or gnl_DSMZ_unitig_0_quiver_consensus_1271596_1270181 or gnl_DSMZ_unitig_0_quiver_consensus_2336076_2337554 or gnl_DSMZ_unitig_0_quiver_consensus_240730_242166 or gnl_DSMZ_unitig_0_quiver_consensus_2675802_2677316 or gnl_DSMZ_unitig_0_quiver_consensus_3129301_3130752 or gnl_DSMZ_unitig_0_quiver_consensus_3474543_3475964 or gnl_DSMZ_unitig_0_quiver_consensus_3929091_3930542 or gnl_DSMZ_unitig_0_quiver_consensus_398718_397255 or gnl_DSMZ_unitig_0_quiver_consensus_4062040_4060589 or gnl_DSMZ_unitig_0_quiver_consensus_4098407_4096932 or gnl_DSMZ_unitig_0_quiver_consensus_4192410_4190968 or gnl_DSMZ_unitig_0_quiver_consensus_4339104_4340543 or gnl_DSMZ_unitig_0_quiver_consensus_5575875_5574460 or gnl_DSMZ_unitig_0_quiver_consensus_6231957_6233459 or gnl_DSMZ_unitig_0_quiver_consensus_6529508_6530965 or gnl_DSMZ_unitig_0_quiver_consensus_6630116_6631471 or gnl_DSMZ_unitig_0_quiver_consensus_6859512_6858040

9. D-Glucuronolactone:NAD+ oxidoreductase (rxn02122_c0), EC 1.2.1.3, 1.1.1.70
   2 H2O + NAD + Glucurone -> 3 H+ + NADH + D-Glucarate  (cytosol)
   Genes: gnl_DSMZ_unitig_0_quiver_consensus_1266793_1265372 or gnl_DSMZ_unitig_0_quiver_consensus_1271596_1270181 or gnl_DSMZ_unitig_0_quiver_consensus_2336076_2337554 or gnl_DSMZ_unitig_0_quiver_consensus_240730_242166 or gnl_DSMZ_unitig_0_quiver_consensus_2675802_2677316 or gnl_DSMZ_unitig_0_quiver_consensus_3129301_3130752 or gnl_DSMZ_unitig_0_quiver_consensus_3474543_3475964 or gnl_DSMZ_unitig_0_quiver_consensus_3929091_3930542 or gnl_DSMZ_unitig_0_quiver_consensus_398718_397255 or gnl_DSMZ_unitig_0_quiver_consensus_4062040_4060589 or gnl_DSMZ_unitig_0_quiver_consensus_4098407_4096932 or gnl_DSMZ_unitig_0_quiver_consensus_4192410_4190968 or gnl_DSMZ_unitig_0_quiver_consensus_4339104_4340543 or gnl_DSMZ_unitig_0_quiver_consensus_5575875_5574460 or gnl_DSMZ_unitig_0_quiver_consensus_6231957_6233459 or gnl_DSMZ_unitig_0_quiver_consensus_6529508_6530965 or gnl_DSMZ_unitig_0_quiver_consensus_6630116_6631471 or gnl_DSMZ_unitig_0_quiver_consensus_6859512_6858040

10. 4-Trimethylammoniobutanal:NAD+ 1-oxidoreductase (rxn02350_c0), EC 1.2.1.47
   H2O + NAD + 4-Trimethylammoniobutanal <-> 2 H+ + NADH + gamma-butyrobetaine  (cytosol)
   Genes: gnl_DSMZ_unitig_0_quiver_consensus_1266793_1265372 or gnl_DSMZ_unitig_0_quiver_consensus_1271599_1270178 or gnl_DSMZ_unitig_0_quiver_consensus_2336076_2337554 or gnl_DSMZ_unitig_0_quiver_consensus_240730_242166 or gnl_DSMZ_unitig_0_quiver_consensus_2675802_2677316 or gnl_DSMZ_unitig_0_quiver_consensus_3129301_3130752 or gnl_DSMZ_unitig_0_quiver_consensus_3474543_3475964 or gnl_DSMZ_unitig_0_quiver_consensus_3929091_3930542 or gnl_DSMZ_unitig_0_quiver_consensus_398703_397282 or gnl_DSMZ_unitig_0_quiver_consensus_4062040_4060589 or gnl_DSMZ_unitig_0_quiver_consensus_4098407_4096932 or gnl_DSMZ_unitig_0_quiver_consensus_4192410_4190968 or gnl_DSMZ_unitig_0_quiver_consensus_4339101_4340543 or gnl_DSMZ_unitig_0_quiver_consensus_4456539_4457882 or gnl_DSMZ_unitig_0_quiver_consensus_5575875_5574460 or gnl_DSMZ_unitig_0_quiver_consensus_5932829_5931387 or gnl_DSMZ_unitig_0_quiver_consensus_6231957_6233459 or gnl_DSMZ_unitig_0_quiver_consensus_6529508_6530965 or gnl_DSMZ_unitig_0_quiver_consensus_6630116_6631471 or gnl_DSMZ_unitig_0_quiver_consensus_6859512_6858040 or gnl_DSMZ_unitig_0_quiver_consensus_839521_840966

11. 3,4-Dihydroxyphenylacetaldehyde:NAD+ oxidoreductase (rxn02364_c0), EC 1.2.1.5
   H2O + NAD + Protocatechuatealdehyde <-> 2 H+ + NADH + Homoprotocatechuate  (cytosol)
   Genes: gnl_DSMZ_unitig_0_quiver_consensus_1266850_1265372 or gnl_DSMZ_unitig_0_quiver_consensus_1271596_1270181 or gnl_DSMZ_unitig_0_quiver_consensus_2336076_2337554 or gnl_DSMZ_unitig_0_quiver_consensus_240730_242166 or gnl_DSMZ_unitig_0_quiver_consensus_2675802_2677316 or gnl_DSMZ_unitig_0_quiver_consensus_3129301_3130752 or gnl_DSMZ_unitig_0_quiver_consensus_3474489_3475952 or gnl_DSMZ_unitig_0_quiver_consensus_3929091_3930542 or gnl_DSMZ_unitig_0_quiver_consensus_398703_397282 or gnl_DSMZ_unitig_0_quiver_consensus_4062040_4060589 or gnl_DSMZ_unitig_0_quiver_consensus_4098407_4096932 or gnl_DSMZ_unitig_0_quiver_consensus_4192410_4190962 or gnl_DSMZ_unitig_0_quiver_consensus_4339104_4340543 or gnl_DSMZ_unitig_0_quiver_consensus_5575875_5574460 or gnl_DSMZ_unitig_0_quiver_consensus_5932829_5931387 or gnl_DSMZ_unitig_0_quiver_consensus_6231957_6233459 or gnl_DSMZ_unitig_0_quiver_consensus_6529499_6530944 or gnl_DSMZ_unitig_0_quiver_consensus_6630116_6631471 or gnl_DSMZ_unitig_0_quiver_consensus_6859512_6858040

12. (S)-Methylmalonate semialdehyde:NAD+ oxidoreductase (rxn02729_c0), EC 1.2.1.3, 1.1.1.70
   H2O + NAD + 3-Oxo-2-methylpropanoate <-> 2 H+ + NADH + Methylmalonate  (cytosol)
   Genes: gnl_DSMZ_unitig_0_quiver_consensus_1266793_1265372 or gnl_DSMZ_unitig_0_quiver_consensus_1271596_1270181 or gnl_DSMZ_unitig_0_quiver_consensus_2336076_2337554 or gnl_DSMZ_unitig_0_quiver_consensus_240730_242166 or gnl_DSMZ_unitig_0_quiver_consensus_2675802_2677316 or gnl_DSMZ_unitig_0_quiver_consensus_3129301_3130752 or gnl_DSMZ_unitig_0_quiver_consensus_3474543_3475964 or gnl_DSMZ_unitig_0_quiver_consensus_3929091_3930542 or gnl_DSMZ_unitig_0_quiver_consensus_398718_397255 or gnl_DSMZ_unitig_0_quiver_consensus_4062040_4060589 or gnl_DSMZ_unitig_0_quiver_consensus_4098407_4096932 or gnl_DSMZ_unitig_0_quiver_consensus_4192410_4190968 or gnl_DSMZ_unitig_0_quiver_consensus_4339104_4340543 or gnl_DSMZ_unitig_0_quiver_consensus_5575875_5574460 or gnl_DSMZ_unitig_0_quiver_consensus_6231957_6233459 or gnl_DSMZ_unitig_0_quiver_consensus_6529508_6530965 or gnl_DSMZ_unitig_0_quiver_consensus_6630116_6631471 or gnl_DSMZ_unitig_0_quiver_consensus_6859512_6858040

13. Imidazole acetaldehyde:NAD+ oxidoreductase (rxn02853_c0), EC 1.2.1.3, 1.1.1.70
   H2O + NAD + Imidazole acetaldehyde <-> 2 H+ + NADH + 4-Imidazoleacetate  (cytosol)
   Genes: gnl_DSMZ_unitig_0_quiver_consensus_1266793_1265372 or gnl_DSMZ_unitig_0_quiver_consensus_1271596_1270181 or gnl_DSMZ_unitig_0_quiver_consensus_2336076_2337554 or gnl_DSMZ_unitig_0_quiver_consensus_240730_242166 or gnl_DSMZ_unitig_0_quiver_consensus_2675802_2677316 or gnl_DSMZ_unitig_0_quiver_consensus_3129301_3130752 or gnl_DSMZ_unitig_0_quiver_consensus_3474543_3475964 or gnl_DSMZ_unitig_0_quiver_consensus_3929091_3930542 or gnl_DSMZ_unitig_0_quiver_consensus_398718_397255 or gnl_DSMZ_unitig_0_quiver_consensus_4062040_4060589 or gnl_DSMZ_unitig_0_quiver_consensus_4098407_4096932 or gnl_DSMZ_unitig_0_quiver_consensus_4192410_4190968 or gnl_DSMZ_unitig_0_quiver_consensus_4339104_4340543 or gnl_DSMZ_unitig_0_quiver_consensus_5575875_5574460 or gnl_DSMZ_unitig_0_quiver_consensus_6231957_6233459 or gnl_DSMZ_unitig_0_quiver_consensus_6529508_6530965 or gnl_DSMZ_unitig_0_quiver_consensus_6630116_6631471 or gnl_DSMZ_unitig_0_quiver_consensus_6859512_6858040

14. 3alpha,7alpha-Dihydroxy-5beta-cholestan-26-al:NAD+ oxidoreductase (rxn03106_c0), EC 1.2.1.3, 1.1.1.70
   H2O + NAD + 3alpha,7alpha-Dihydroxy-5beta-cholestan-26-al <-> 2 H+ + NADH + 3alpha,7alpha-Dihydroxy-5beta-cholestanate  (cytosol)
   Genes: gnl_DSMZ_unitig_0_quiver_consensus_1266793_1265372 or gnl_DSMZ_unitig_0_quiver_consensus_1271596_1270181 or gnl_DSMZ_unitig_0_quiver_consensus_2336076_2337554 or gnl_DSMZ_unitig_0_quiver_consensus_240730_242166 or gnl_DSMZ_unitig_0_quiver_consensus_2675802_2677316 or gnl_DSMZ_unitig_0_quiver_consensus_3129301_3130752 or gnl_DSMZ_unitig_0_quiver_consensus_3474543_3475964 or gnl_DSMZ_unitig_0_quiver_consensus_3929091_3930542 or gnl_DSMZ_unitig_0_quiver_consensus_398718_397255 or gnl_DSMZ_unitig_0_quiver_consensus_4062040_4060589 or gnl_DSMZ_unitig_0_quiver_consensus_4098407_4096932 or gnl_DSMZ_unitig_0_quiver_consensus_4192410_4190968 or gnl_DSMZ_unitig_0_quiver_consensus_4339104_4340543 or gnl_DSMZ_unitig_0_quiver_consensus_5575875_5574460 or gnl_DSMZ_unitig_0_quiver_consensus_6231957_6233459 or gnl_DSMZ_unitig_0_quiver_consensus_6529508_6530965 or gnl_DSMZ_unitig_0_quiver_consensus_6630116_6631471 or gnl_DSMZ_unitig_0_quiver_consensus_6859512_6858040

15. 3,4-Dihydroxymandelaldehyde:NAD+ oxidoreductase (rxn03335_c0), EC 1.2.1.5
   H2O + NAD + 3,4-Dihydroxymandelaldehyde <-> 2 H+ + NADH + Dihydroxymandelic acid  (cytosol)
   Genes: gnl_DSMZ_unitig_0_quiver_consensus_1266793_1265372 or gnl_DSMZ_unitig_0_quiver_consensus_1271596_1270181 or gnl_DSMZ_unitig_0_quiver_consensus_2336076_2337554 or gnl_DSMZ_unitig_0_quiver_consensus_240730_242166 or gnl_DSMZ_unitig_0_quiver_consensus_2675802_2677316 or gnl_DSMZ_unitig_0_quiver_consensus_3129301_3130752 or gnl_DSMZ_unitig_0_quiver_consensus_3474489_3475952 or gnl_DSMZ_unitig_0_quiver_consensus_3929091_3930542 or gnl_DSMZ_unitig_0_quiver_consensus_398703_397282 or gnl_DSMZ_unitig_0_quiver_consensus_4062040_4060589 or gnl_DSMZ_unitig_0_quiver_consensus_4098407_4096932 or gnl_DSMZ_unitig_0_quiver_consensus_4192410_4190968 or gnl_DSMZ_unitig_0_quiver_consensus_4339104_4340543 or gnl_DSMZ_unitig_0_quiver_consensus_5575875_5574460 or gnl_DSMZ_unitig_0_quiver_consensus_5932850_5931411 or gnl_DSMZ_unitig_0_quiver_consensus_6231957_6233459 or gnl_DSMZ_unitig_0_quiver_consensus_6529508_6530965 or gnl_DSMZ_unitig_0_quiver_consensus_6630116_6631471 or gnl_DSMZ_unitig_0_quiver_consensus_6859512_6858040

16. 3-Methoxy-4-hydroxyphenylglycolaldehyde:NAD+ oxidoreductase (rxn03343_c0), EC 1.2.1.5
   H2O + NAD + 3-Methoxy-4-hydroxyphenylglycolaldehyde <-> 2 H+ + NADH + Vanillylmandelic acid  (cytosol)
   Genes: gnl_DSMZ_unitig_0_quiver_consensus_1266793_1265372 or gnl_DSMZ_unitig_0_quiver_consensus_1271596_1270181 or gnl_DSMZ_unitig_0_quiver_consensus_2336076_2337554 or gnl_DSMZ_unitig_0_quiver_consensus_240730_242166 or gnl_DSMZ_unitig_0_quiver_consensus_2675802_2677316 or gnl_DSMZ_unitig_0_quiver_consensus_3129301_3130752 or gnl_DSMZ_unitig_0_quiver_consensus_3474489_3475952 or gnl_DSMZ_unitig_0_quiver_consensus_3929091_3930542 or gnl_DSMZ_unitig_0_quiver_consensus_398703_397282 or gnl_DSMZ_unitig_0_quiver_consensus_4062040_4060589 or gnl_DSMZ_unitig_0_quiver_consensus_4098407_4096932 or gnl_DSMZ_unitig_0_quiver_consensus_4192410_4190968 or gnl_DSMZ_unitig_0_quiver_consensus_4339104_4340543 or gnl_DSMZ_unitig_0_quiver_consensus_5575875_5574460 or gnl_DSMZ_unitig_0_quiver_consensus_5932850_5931411 or gnl_DSMZ_unitig_0_quiver_consensus_6231957_6233459 or gnl_DSMZ_unitig_0_quiver_consensus_6529508_6530965 or gnl_DSMZ_unitig_0_quiver_consensus_6630116_6631471 or gnl_DSMZ_unitig_0_quiver_consensus_6859512_6858040

17. 5-Hydroxyindoleacetaldehyde:NAD+ oxidoreductase (rxn03354_c0), EC 1.2.1.3, 1.1.1.70
   H2O + NAD + 5-Hydroxyindoleacetaldehyde <-> 2 H+ + NADH + 5-Hydroxyindoleacetate  (cytosol)
   Genes: gnl_DSMZ_unitig_0_quiver_consensus_1266793_1265372 or gnl_DSMZ_unitig_0_quiver_consensus_1271596_1270181 or gnl_DSMZ_unitig_0_quiver_consensus_2336076_2337554 or gnl_DSMZ_unitig_0_quiver_consensus_240730_242166 or gnl_DSMZ_unitig_0_quiver_consensus_2675802_2677316 or gnl_DSMZ_unitig_0_quiver_consensus_3129301_3130752 or gnl_DSMZ_unitig_0_quiver_consensus_3474543_3475964 or gnl_DSMZ_unitig_0_quiver_consensus_3929091_3930542 or gnl_DSMZ_unitig_0_quiver_consensus_398718_397255 or gnl_DSMZ_unitig_0_quiver_consensus_4062040_4060589 or gnl_DSMZ_unitig_0_quiver_consensus_4098407_4096932 or gnl_DSMZ_unitig_0_quiver_consensus_4192410_4190968 or gnl_DSMZ_unitig_0_quiver_consensus_4339104_4340543 or gnl_DSMZ_unitig_0_quiver_consensus_5575875_5574460 or gnl_DSMZ_unitig_0_quiver_consensus_6231957_6233459 or gnl_DSMZ_unitig_0_quiver_consensus_6529508_6530965 or gnl_DSMZ_unitig_0_quiver_consensus_6630116_6631471 or gnl_DSMZ_unitig_0_quiver_consensus_6859512_6858040

18. N4-Acetylaminobutanal:NAD+ oxidoreductase (rxn03423_c0), EC 1.2.1.3, 1.1.1.70
   H2O + NAD + N4-Acetylaminobutanal <-> 2 H+ + NADH + 4-Acetamidobutanoate  (cytosol)
   Genes: gnl_DSMZ_unitig_0_quiver_consensus_1266793_1265372 or gnl_DSMZ_unitig_0_quiver_consensus_1271596_1270181 or gnl_DSMZ_unitig_0_quiver_consensus_2336076_2337554 or gnl_DSMZ_unitig_0_quiver_consensus_240730_242166 or gnl_DSMZ_unitig_0_quiver_consensus_2675802_2677316 or gnl_DSMZ_unitig_0_quiver_consensus_3129301_3130752 or gnl_DSMZ_unitig_0_quiver_consensus_3474543_3475964 or gnl_DSMZ_unitig_0_quiver_consensus_3929091_3930542 or gnl_DSMZ_unitig_0_quiver_consensus_398718_397255 or gnl_DSMZ_unitig_0_quiver_consensus_4062040_4060589 or gnl_DSMZ_unitig_0_quiver_consensus_4098407_4096932 or gnl_DSMZ_unitig_0_quiver_consensus_4192410_4190968 or gnl_DSMZ_unitig_0_quiver_consensus_4339104_4340543 or gnl_DSMZ_unitig_0_quiver_consensus_5575875_5574460 or gnl_DSMZ_unitig_0_quiver_consensus_6231957_6233459 or gnl_DSMZ_unitig_0_quiver_consensus_6529508_6530965 or gnl_DSMZ_unitig_0_quiver_consensus_6630116_6631471 or gnl_DSMZ_unitig_0_quiver_consensus_6859512_6858040

19. Chloroacetaldehyde:NAD+ oxidoreductase (rxn03598_c0), EC 1.2.1.3, 1.1.1.70
   H2O + NAD + 2-Chloroethanal <-> 2 H+ + NADH + Chloroacetic acid  (cytosol)
   Genes: gnl_DSMZ_unitig_0_quiver_consensus_1266793_1265372 or gnl_DSMZ_unitig_0_quiver_consensus_1271596_1270181 or gnl_DSMZ_unitig_0_quiver_consensus_2336076_2337554 or gnl_DSMZ_unitig_0_quiver_consensus_240730_242166 or gnl_DSMZ_unitig_0_quiver_consensus_2675802_2677316 or gnl_DSMZ_unitig_0_quiver_consensus_3129301_3130752 or gnl_DSMZ_unitig_0_quiver_consensus_3474543_3475964 or gnl_DSMZ_unitig_0_quiver_consensus_3929091_3930542 or gnl_DSMZ_unitig_0_quiver_consensus_398718_397255 or gnl_DSMZ_unitig_0_quiver_consensus_4062040_4060589 or gnl_DSMZ_unitig_0_quiver_consensus_4098407_4096932 or gnl_DSMZ_unitig_0_quiver_consensus_4192410_4190968 or gnl_DSMZ_unitig_0_quiver_consensus_4339104_4340543 or gnl_DSMZ_unitig_0_quiver_consensus_5575875_5574460 or gnl_DSMZ_unitig_0_quiver_consensus_6231957_6233459 or gnl_DSMZ_unitig_0_quiver_consensus_6529508_6530965 or gnl_DSMZ_unitig_0_quiver_consensus_6630116_6631471 or gnl_DSMZ_unitig_0_quiver_consensus_6859512_6858040

20. Aldehyde:NAD+ oxidoreductase (rxn04234_c0), EC 1.2.1.3, 1.1.1.70
   H2O + NAD + Perillaldehyde <-> 2 H+ + NADH + Perillic acid  (cytosol)
   Genes: gnl_DSMZ_unitig_0_quiver_consensus_1266793_1265372 or gnl_DSMZ_unitig_0_quiver_consensus_1271596_1270181 or gnl_DSMZ_unitig_0_quiver_consensus_2336076_2337554 or gnl_DSMZ_unitig_0_quiver_consensus_240730_242166 or gnl_DSMZ_unitig_0_quiver_consensus_2675802_2677316 or gnl_DSMZ_unitig_0_quiver_consensus_3129301_3130752 or gnl_DSMZ_unitig_0_quiver_consensus_3474543_3475964 or gnl_DSMZ_unitig_0_quiver_consensus_3929091_3930542 or gnl_DSMZ_unitig_0_quiver_consensus_398718_397255 or gnl_DSMZ_unitig_0_quiver_consensus_4062040_4060589 or gnl_DSMZ_unitig_0_quiver_consensus_4098407_4096932 or gnl_DSMZ_unitig_0_quiver_consensus_4192410_4190968 or gnl_DSMZ_unitig_0_quiver_consensus_4339104_4340543 or gnl_DSMZ_unitig_0_quiver_consensus_5575875_5574460 or gnl_DSMZ_unitig_0_quiver_consensus_6231957_6233459 or gnl_DSMZ_unitig_0_quiver_consensus_6529508_6530965 or gnl_DSMZ_unitig_0_quiver_consensus_6630116_6631471 or gnl_DSMZ_unitig_0_quiver_consensus_6859512_6858040

21. 1-octanal dehydrogenase (NAD+) (rxn09975_c0), EC 1.2.1.3, 1.1.1.70
   H2O + NAD + octanal <-> 2 H+ + NADH + octanoate  (cytosol)
   Genes: gnl_DSMZ_unitig_0_quiver_consensus_1266793_1265372 or gnl_DSMZ_unitig_0_quiver_consensus_1271596_1270181 or gnl_DSMZ_unitig_0_quiver_consensus_2336076_2337554 or gnl_DSMZ_unitig_0_quiver_consensus_240730_242166 or gnl_DSMZ_unitig_0_quiver_consensus_2675802_2677316 or gnl_DSMZ_unitig_0_quiver_consensus_3129301_3130752 or gnl_DSMZ_unitig_0_quiver_consensus_3474543_3475964 or gnl_DSMZ_unitig_0_quiver_consensus_3929091_3930542 or gnl_DSMZ_unitig_0_quiver_consensus_398718_397255 or gnl_DSMZ_unitig_0_quiver_consensus_4062040_4060589 or gnl_DSMZ_unitig_0_quiver_consensus_4098407_4096932 or gnl_DSMZ_unitig_0_quiver_consensus_4192410_4190968 or gnl_DSMZ_unitig_0_quiver_consensus_4339104_4340543 or gnl_DSMZ_unitig_0_quiver_consensus_5575875_5574460 or gnl_DSMZ_unitig_0_quiver_consensus_6231957_6233459 or gnl_DSMZ_unitig_0_quiver_consensus_6529508_6530965 or gnl_DSMZ_unitig_0_quiver_consensus_6630116_6631471 or gnl_DSMZ_unitig_0_quiver_consensus_6859512_6858040

22. fatty aldehyde dehydrogenase (rxn19124_c0), EC 1.2.1.3, 1.1.1.70
   H2O + NAD + 1-Octanal <-> 2 H+ + NADH + octanoate  (cytosol)
   Genes: gnl_DSMZ_unitig_0_quiver_consensus_1266793_1265372 or gnl_DSMZ_unitig_0_quiver_consensus_1271596_1270181 or gnl_DSMZ_unitig_0_quiver_consensus_2336076_2337554 or gnl_DSMZ_unitig_0_quiver_consensus_240730_242166 or gnl_DSMZ_unitig_0_quiver_consensus_2675802_2677316 or gnl_DSMZ_unitig_0_quiver_consensus_3129301_3130752 or gnl_DSMZ_unitig_0_quiver_consensus_3474543_3475964 or gnl_DSMZ_unitig_0_quiver_consensus_3929091_3930542 or gnl_DSMZ_unitig_0_quiver_consensus_398718_397255 or gnl_DSMZ_unitig_0_quiver_consensus_4062040_4060589 or gnl_DSMZ_unitig_0_quiver_consensus_4098407_4096932 or gnl_DSMZ_unitig_0_quiver_consensus_4192410_4190968 or gnl_DSMZ_unitig_0_quiver_consensus_4339104_4340543 or gnl_DSMZ_unitig_0_quiver_consensus_5575875_5574460 or gnl_DSMZ_unitig_0_quiver_consensus_6231957_6233459 or gnl_DSMZ_unitig_0_quiver_consensus_6529508_6530965 or gnl_DSMZ_unitig_0_quiver_consensus_6630116_6631471 or gnl_DSMZ_unitig_0_quiver_consensus_6859512_6858040

23. 3-Butyn-1-al:NAD+ oxidoreductase (rxn33160_c0), EC 1.2.1.3, 1.1.1.70
   H2O + NAD + 3-Butyn-1-al <-> 2 H+ + NADH + 3-Butynoate  (cytosol)
   Genes: gnl_DSMZ_unitig_0_quiver_consensus_1266793_1265372 or gnl_DSMZ_unitig_0_quiver_consensus_1271596_1270181 or gnl_DSMZ_unitig_0_quiver_consensus_2336076_2337554 or gnl_DSMZ_unitig_0_quiver_consensus_240730_242166 or gnl_DSMZ_unitig_0_quiver_consensus_2675802_2677316 or gnl_DSMZ_unitig_0_quiver_consensus_3129301_3130752 or gnl_DSMZ_unitig_0_quiver_consensus_3474543_3475964 or gnl_DSMZ_unitig_0_quiver_consensus_3929091_3930542 or gnl_DSMZ_unitig_0_quiver_consensus_398718_397255 or gnl_DSMZ_unitig_0_quiver_consensus_4062040_4060589 or gnl_DSMZ_unitig_0_quiver_consensus_4098407_4096932 or gnl_DSMZ_unitig_0_quiver_consensus_4192410_4190968 or gnl_DSMZ_unitig_0_quiver_consensus_4339104_4340543 or gnl_DSMZ_unitig_0_quiver_consensus_5575875_5574460 or gnl_DSMZ_unitig_0_quiver_consensus_6231957_6233459 or gnl_DSMZ_unitig_0_quiver_consensus_6529508_6530965 or gnl_DSMZ_unitig_0_quiver_consensus_6630116_6631471 or gnl_DSMZ_unitig_0_quiver_consensus_6859512_6858040